OptFlux repository model iPC815: Outer Membrane
Organism: an organism that the file does not name
33 reactions and 8 genes.

1. uridine transport via diffusion (extracellular to periplasm)
   Uridine [extracellular] <-> Uridine [periplasm]

2. N-acetylneuraminate transport via diffusion (extracellular to periplasm)
   N-Acetylneuraminate [extracellular] <-> N-Acetylneuraminate [periplasm]
   Genes: YPO1222

3. Fe(III)hydroxamine transport via ton system (extracellular)
   H+ [periplasm] + Fe(III)hydroxamate [extracellular] -> H+ [cytosol] + Fe(III)hydroxamate [periplasm]
   Genes: (YPO2193 and YPO0683) and YPO0682

4. adenosine transport via diffusion (extracellular to periplasm)
   Adenosine [extracellular] <-> Adenosine [periplasm]

5. myo-inositol phosphate transport via diffusion (extracellular to periplasm)
   myo-Inositol hexakisphosphate [extracellular] -> myo-Inositol hexakisphosphate [periplasm]

6. protoheme transport irreversible out via diffusion (periplasm to extracellular)
   Protoheme [periplasm] -> Protoheme [extracellular]

7. Coprogen transport via ton system (extracellular)
   coprogen [extracellular] + H+ [periplasm] -> H+ [cytosol] + coprogen [periplasm]
   Genes: (YPO2193 and YPO0683) and YPO0682

8. D-glucoseMaltotriose transport via diffusion (extracellular to periplasm) irreversible
   D-Glucose [extracellular] -> D-Glucose [periplasm]
   Genes: YPO3711

9. Cob(1)alamin transport via ton system (extermal)
   Cob(I)alamin [extracellular] + H+ [periplasm] -> H+ [cytosol] + Cob(I)alamin [periplasm]

10. maltohexaose transport via diffusion (extracellular to periplasm) irreversible
   Maltohexaose [extracellular] -> Maltohexaose [periplasm]
   Genes: YPO3711

11. ferrichrome transport via ton system (extracellular)
   Ferrichrome [extracellular] + H+ [periplasm] -> H+ [cytosol] + Ferrichrome [periplasm]
   Genes: (YPO2193 and YPO0683) and YPO0682

12. Octadecanoate transport via facilitated irreversible diffusion (extracellular to periplasm)
   octadecanoate (n-C18:0) [extracellular] -> octadecanoate (n-C18:0) [periplasm]
   Genes: YPO2744

13. deoxyadenosine transport via diffusion (extracellular to periplasm)
   Deoxyadenosine [extracellular] <-> Deoxyadenosine [periplasm]

14. Hexadecanoate transport via facilitated irreversible diffusion (extracellular to periplasm)
   Hexadecanoate (n-C16:0) [extracellular] -> Hexadecanoate (n-C16:0) [periplasm]
   Genes: YPO2744

15. Octadecenoate (n-C18:1) transport via facilitated irreversible diffusion (extracellular to periplasm)
   octadecenoate (n-C18:1) [extracellular] -> octadecenoate (n-C18:1) [periplasm]
   Genes: YPO2744

16. Fe-enterobactin transport via ton system (extracellular)
   Fe-enterobactin [extracellular] + H+ [periplasm] -> H+ [cytosol] + Fe-enterobactin [periplasm]
   Genes: (YPO2193 and YPO0683) and YPO0682

17. Tetradecenoate transport via facilitated irreversible diffusion (extracellular to periplasm)
   tetradecenoate (n-C14:1) [extracellular] -> tetradecenoate (n-C14:1) [periplasm]
   Genes: YPO2744

18. deoxycytidine transport via diffusion (extracellular to periplasm)
   Deoxycytidine [extracellular] <-> Deoxycytidine [periplasm]

19. ferroxamine transport via ton system (extracellular)
   ferroxamine [extracellular] + H+ [periplasm] -> H+ [cytosol] + ferroxamine [periplasm]
   Genes: (YPO2193 and YPO0683) and YPO0682

20. Fatty acid (dodecanoate) transport via facilitated irreversible diffusion (extracellular to periplasm)
   Dodecanoate (n-C12:0) [extracellular] -> Dodecanoate (n-C12:0) [periplasm]
   Genes: YPO2744

21. ferric 2;3-dihydroxybenzoylserine transport via ton system (extracellular)
   ferric 2;3-dihydroxybenzoylserine [extracellular] + H+ [periplasm] -> H+ [cytosol] + ferric 2;3-dihydroxybenzoylserine [periplasm]
   Genes: (YPO2193 and YPO0683) and YPO0682

22. maltotetraoseMaltotriose transport via diffusion (extracellular to periplasm) irreversible
   Maltotetraose [extracellular] -> Maltotetraose [periplasm]
   Genes: YPO3711

23. Adenosylcobalimin transport via ton system (extermal)
   Adenosylcobalamin [extracellular] + H+ [periplasm] -> H+ [cytosol] + Adenosylcobalamin [periplasm]
   Genes: (YPO2193 and YPO0683) and YPO0682

24. maltopentaoseMaltotriose transport via diffusion (extracellular to periplasm) irreversible
   Maltopentaose [extracellular] -> Maltopentaose [periplasm]
   Genes: YPO3711

25. H2O transport via diffusion (extracellular to periplasm)
   H2O [extracellular] <-> H2O [periplasm]
   Genes: YPO1222 or YPO1435

26. ferric-dicitrate transport via ton system (extracellular)
   Fe(III)dicitrate [extracellular] + H+ [periplasm] -> H+ [cytosol] + Fe(III)dicitrate [periplasm]
   Genes: YPO3910 and ((YPO2193 and YPO0683) and YPO0682)

27. 1;4-alpha-D-glucan transport via diffusion (extracellular to periplasm) irreversible, EC 2.4.1.161
   1;4-alpha-D-glucan [extracellular] -> 1;4-alpha-D-glucan [periplasm]
   Genes: YPO3711

28. Tetradecanoate transport via facilitated irreversible diffusion (extracellular to periplasm)
   tetradecanoate (n-C14:0) [extracellular] -> tetradecanoate (n-C14:0) [periplasm]
   Genes: YPO2744

29. deoxyuridine transport via diffusion (extracellular to periplasm)
   Deoxyuridine [extracellular] <-> Deoxyuridine [periplasm]

30. Maltotriose transport via diffusion (extracellular to periplasm) irreversible
   Maltotriose [extracellular] -> Maltotriose [periplasm]
   Genes: YPO3711

31. Cobinamide transport via ton system (extermal)
   Cobinamide [extracellular] + H+ [periplasm] -> H+ [cytosol] + Cobinamide [periplasm]

32. maltoseMaltotriose transport via diffusion (extracellular to periplasm) irreversible
   Maltose [extracellular] -> Maltose [periplasm]
   Genes: YPO3711

33. Hexadecenoate transport via facilitated irreversible diffusion (extracellular to periplasm)
   Hexadecenoate (n-C16:1) [extracellular] -> Hexadecenoate (n-C16:1) [periplasm]
   Genes: YPO2744